YL2 (AGStecher/OMM12-Resource): TCA cycle I (prokaryotic)
Organism: Bifidobacterium animalis
28 reactions and 6 genes.

- O2 + L-Malate => H2O2 + Oxaloacetate in the cytosol. (S)-Malate:oxygen oxidoreductase (EC 1.1.5.4, 1.1.3.3), no gene assigned.
- H2O + Acetyl-CoA + Oxaloacetate => H+ + CoA + Citrate in the cytosol. acetyl-CoA:oxaloacetate C-acetyltransferase (thioester-hydrolysing) (EC 2.3.3.3, 2.3.3.16, 2.3.3.1, 4.1.3.7), encoded by QQQ90412_1.
- Citrate <=> Isocitrate in the cytosol. citrate hydroxymutase (EC 4.2.1.3, 4.2.1.4), no gene assigned.
- NADP + Isocitrate => CO2 + 2-Oxoglutarate + NADPH in the cytosol. Isocitrate:NADP+ oxidoreductase (decarboxylating) (EC 1.1.1.42), encoded by QQQ90221_1.
- NADP + Isocitrate <=> H+ + NADPH + Oxalosuccinate in the cytosol. Isocitrate:NADP+ oxidoreductase (decarboxylating) (EC 1.1.1.42), encoded by QQQ90221_1.
- H+ + Oxalosuccinate => CO2 + 2-Oxoglutarate in the cytosol. oxalosuccinate carboxy-lyase (2-oxoglutarate-forming) (EC 1.1.1.42), encoded by QQQ90221_1.
- NADP + D-threo-Isocitric acid <=> H+ + NADPH + Oxalosuccinate in the cytosol. Isocitrate:NADP+ oxidoreductase (EC 1.1.1.42), encoded by QQQ90221_1.
- NADP + D-erythro-Isocitric acid <=> H+ + NADPH + Oxalosuccinate in the cytosol. Isocitrate:NADP+ oxidoreductase (EC 1.1.1.42), encoded by QQQ90221_1.
- Isocitrate <=> H2O + cis-Aconitate in the cytosol. isocitrate hydro-lyase (cis-aconitate-forming) (EC 4.2.1.3, 4.2.1.4), no gene assigned.
- Citrate <=> H2O + cis-Aconitate in the cytosol. citrate hydro-lyase (cis-aconitate-forming) (EC 4.2.1.3, 4.2.1.4), no gene assigned.
- D-threo-Isocitric acid <=> H2O + cis-Aconitate in the cytosol. isocitrate hydro-lyase (cis-aconitate-forming) (EC 4.2.1.3, 4.2.1.4), no gene assigned.
- D-erythro-Isocitric acid <=> H2O + cis-Aconitate in the cytosol. isocitrate hydro-lyase (cis-aconitate-forming) (EC 4.2.1.3, 4.2.1.4), no gene assigned.
- Citrate <=> D-threo-Isocitric acid in the cytosol. citrate hydroxymutase (EC 4.2.1.3, 4.2.1.4), no gene assigned.
- NADP + D-threo-Isocitric acid => CO2 + 2-Oxoglutarate + NADPH in the cytosol. Isocitrate:NADP+ oxidoreductase (decarboxylating) (EC 1.1.1.42), encoded by QQQ90221_1.
- Citrate <=> D-erythro-Isocitric acid in the cytosol. citrate hydroxymutase (EC 4.2.1.3, 4.2.1.4), no gene assigned.
- NADP + D-erythro-Isocitric acid => CO2 + 2-Oxoglutarate + NADPH in the cytosol. Isocitrate:NADP+ oxidoreductase (decarboxylating) (EC 1.1.1.42), encoded by QQQ90221_1.
- L-Malate <=> H2O + Fumarate in the cytosol. (S)-malate hydro-lyase (fumarate-forming) (EC 4.2.1.2), encoded by QQQ90012_1.
- Fumarate + Menaquinol 8 => Succinate + Menaquinone 8 in the cytosol. fumarate reductase (EC 1.3.5.1), encoded by QQQ89984_1.
- ATP + CoA + Succinate <=> ADP + Phosphate + Succinyl-CoA in the cytosol. Succinate:CoA ligase (ADP-forming) (EC 6.2.1.5), encoded by QQQ90179_1 and QQQ90180_1.
- Succinate + Ubiquinone-8 => Fumarate + Ubiquinol-8 in the cytosol. fumarate reductase complex (i.e. FRD, involved in anaerobic respiration, repressed in aerobic respiration) (EC 1.3.5.1), encoded by QQQ89984_1.
- Fumarate + 2-Demethylmenaquinol 8 => Succinate + 2-Demethylmenaquinone 8 in the cytosol. fumarate reductase (EC 1.3.5.1), encoded by QQQ89984_1.
- Succinate + Ubiquinone-6 => Fumarate + Ubiquinol-6 in the cytosol. Succinic dehydrogenase (EC 1.3.5.1), encoded by QQQ89984_1.
- Fumarate [cytosol] + mql7 [extracellular space] <=> Succinate [cytosol] + Menaquinone 7 [extracellular space]. succinate dehydrogenase (menaquinol 7:0 proton) (EC 1.3.5.1), encoded by QQQ89984_1.
- Fumarate [cytosol] + methymenaquinol 7 [extracellular space] => Succinate [cytosol] + methylmenaquinone 7 [extracellular space]. succinate dehydrogenase (methylmenaquinol 7: 0proton) (EC 1.3.5.1), encoded by QQQ89984_1.
- L-Malate + Menaquinone 8 => Oxaloacetate + Menaquinol 8 in the cytosol. Malate dehydrogenase (menaquinone 8 as acceptor) (EC 1.1.5.4, 1.1.3.3), no gene assigned.
- H+ + ATP + CoA + Itaconate <=> ADP + Phosphate + Itaconyl-CoA in the cytosol. Itaconate:CoA ligase (ADP-forming) (EC 6.2.1.5), encoded by QQQ90179_1 and QQQ90180_1.
- L-Malate + Ubiquinone-8 => Oxaloacetate + Ubiquinol-8 in the cytosol. FAD-dependent malate dehydrogenase (EC 1.1.5.4, 1.1.3.3), no gene assigned.
- L-Malate + Menaquinone6 => Oxaloacetate + Menaquinol6 in the cytosol. MDH4 (EC 1.1.5.4, 1.1.3.3), no gene assigned.